De Novo Triacylglycerol Biosynthesis TG(22:0/22:0/20:5(5Z,8Z,11Z,14Z,17Z)) (SMP0019607, PW020482)

Organism: Homo sapiens
Category: Metabolic

Description
A triglyceride (TG, triacylglycerol, TAG, or triacylglyceride) is an ester derived from glycerol and three fatty acids. Triglycerides are the main constituents of body fat in humans and other animals, as well as vegetable fat. They are also present in the blood to enable the bidirectional transference of adipose fat and blood glucose from the liver, and are a major component of human skin oils. (Wikipedia) De novo biosynthesis of triglycerides is also known as the phosphatidic acid pathway, and it is mainly associated with the liver and adipose tissue. All membrane-localized enzymes are coloured dark green in the image. First, dihydroxyacetone phosphate (or glycerone phosphate) from glycolysis is used by the cytosolic enzyme glycerol-3-phosphate dehydrogenase [NAD(+)] to synthesize sn-glycerol 3-phosphate. Second, the mitochondrial outer membrane enzyme glycerol-3-phosphate acyltransferase esterifies an acyl-group to the sn-1 position of sn-glycerol 3-phosphate to form 1-acyl-sn-glycerol 3-phosphate (lysophosphatidic acid or LPA). The next three steps are localized to the endoplasmic reticulum membrane. The enzyme 1-acyl-sn-glycerol-3-phosphate acyltransferase converts LPA into phosphatidic acid (1,2-diacyl-sn-glycerol 3-phosphate) by esterifying an acyl-group to the sn-2 position of the glycerol backbone. Next, magnesium-dependent phosphatidate phosphatase catalyzes the conversion of phosphatidic acid into diacylglycerol. Last, the enzyme diacylglycerol O-acyltransferase synthesizes triacylglycerol from diacylglycerol and a fatty acyl-CoA.

Steps
1. NADH + Dihydroxyacetone phosphate + Hydrogen Ion => NAD + Glycerol 3-phosphate; catalyst: Glycerol-3-phosphate dehydrogenase [NAD(+)], cytoplasmic (GPD1)
2. Docosanoyl-CoA + Glycerol 3-phosphate => Coenzyme A + LPA(22:0/0:0); catalyst: Glycerol-3-phosphate acyltransferase 1, mitochondrial (GPAM)
3. Docosanoyl-CoA + LPA(22:0/0:0) => Coenzyme A + PA(22:0/22:0); catalyst: 1-acyl-sn-glycerol-3-phosphate acyltransferase alpha (AGPAT1)
4. PA(22:0/22:0) + Water => DG(22:0/22:0/0:0) + Phosphate; catalyst: Phosphatidate phosphatase LPIN1 (LPIN1)
5. Eicosapentaenoyl-CoA + DG(22:0/22:0/0:0) => Coenzyme A + TG(22:0/22:0/20:5(5Z,8Z,11Z,14Z,17Z)); catalyst: Diacylglycerol O-acyltransferase 1 (DGAT1)

Linked pathways
Glycolysis via Dihydroxyacetone phosphate

Proteins
Glycerol-3-phosphate acyltransferase 1, mitochondrial (GPAM, Q9HCL2); Glycerol-3-phosphate dehydrogenase [NAD(+)], cytoplasmic (GPD1, P21695); 1-acyl-sn-glycerol-3-phosphate acyltransferase alpha (AGPAT1, Q99943); Diacylglycerol O-acyltransferase 1 (DGAT1, O75907); Phosphatidate phosphatase LPIN1 (LPIN1, Q14693)

Metabolites
Coenzyme A; DG(22:0/22:0/0:0); Dihydroxyacetone phosphate; Docosanoyl-CoA; Eicosapentaenoyl-CoA; Glycerol 3-phosphate; Hydrogen Ion; LPA(22:0/0:0); NAD; NADH; PA(22:0/22:0); Phosphate; TG(22:0/22:0/20:5(5Z,8Z,11Z,14Z,17Z)); Water

References
PMID 18238778, PMID 21873652, PMID 16214399, PMID 8944226, PMID 24549054, PMID 7772607, PMID 14702039, PMID 17974005